Pathway: Pyrimidine metabolism - Mycobacterium avium subsp. paratuberculosis K-10
KEGG pathway mpa00240
Organism: Mycobacterium avium subsp. paratuberculosis K-10 (Prokaryotes > Bacteria > Actinomycetota > Mycobacterium)
Derived from the reference map by orthology, which does not show that the pathway is active here.
Class: Metabolism > Nucleotide metabolism

Pyrimidine deoxyribonucleotide biosynthesis, UDP => dTTP (module M00938, complete in this genome)
1) UDP => dUDP. dUDP + Thioredoxin disulfide + H2O <=> Thioredoxin + UDP (R02018, EC 1.17.4.1). Catalysed by ribonucleoside-diphosphate reductase alpha chain: nrdE (MAP_3100c); ribonucleoside-diphosphate reductase beta chain: nrdG (MAP_3095c), nrdB (MAP_3672).
2) dUDP <=> dUTP. ATP + dUDP <=> ADP + dUTP (R02331, EC 2.7.4.6). Catalysed by nucleoside-diphosphate kinase: ndkA (MAP_2268c).
3) dUTP => dUMP. dUTP + H2O <=> dUMP + Diphosphate (R02100, EC 3.6.1.23). Catalysed by dUTP diphosphatase: dut (MAP_2814c).
4) dUMP => dTMP. dUMP + 5,10-Methylenetetrahydrofolate <=> Dihydrofolate + dTMP (R02101, EC 2.1.1.45). Catalysed by thymidylate synthase: thyA (MAP_2869c). Alternatively: 5,10-Methylenetetrahydrofolate + dUMP + NADPH + H+ <=> Tetrahydrofolate + dTMP + NADP+ (R06613, EC 2.1.1.148). Catalysed by thymidylate synthase (FAD): MAP_2865c.
5) dTMP => dTDP. ATP + dTMP <=> ADP + dTDP (R02094, EC 2.7.4.9). Catalysed by dTMP kinase: tmk (MAP_3361c).
6) dTDP <=> dTTP. ATP + dTDP <=> ADP + dTTP (R02093, EC 2.7.4.6). Catalysed by nucleoside-diphosphate kinase: ndkA.

Pyrimidine ribonucleotide biosynthesis, UMP => UDP/UTP,CDP/CTP (module M00052, complete in this genome)
1) UMP <=> UDP. ATP + UMP <=> ADP + UDP (R00158, EC 2.7.4.22). Catalysed by uridylate kinase: pyrH (MAP_2946c).
2) UDP <=> UTP. ATP + UDP <=> ADP + UTP (R00156, EC 2.7.4.6). Catalysed by nucleoside-diphosphate kinase: ndkA.
3) UTP => CTP. ATP + UTP + Ammonia <=> ADP + Orthophosphate + CTP (R00571, EC 6.3.4.2). Catalysed by CTP synthase: pyrG (MAP_1406). Alternatively: ATP + UTP + L-Glutamine + H2O <=> ADP + Orthophosphate + CTP + L-Glutamate (R00573, EC 6.3.4.2). Catalysed by CTP synthase: pyrG.
4) CTP <=> CDP. ATP + CDP <=> ADP + CTP (R00570, EC 2.7.4.6). Catalysed by nucleoside-diphosphate kinase: ndkA.

Deoxyribonucleotide biosynthesis, ADP/GDP/CDP/UDP => dATP/dGTP/dCTP/dUTP (module M00053, complete in this genome)
1) ADP => dADP. dADP + Thioredoxin disulfide + H2O <=> Thioredoxin + ADP (R02017, EC 1.17.4.1). Catalysed by ribonucleoside-diphosphate reductase alpha chain: nrdE; ribonucleoside-diphosphate reductase beta chain: nrdG, nrdB.
2) dADP => dATP. ATP + dADP <=> ADP + dATP (R01137, EC 2.7.4.6). Catalysed by nucleoside-diphosphate kinase: ndkA.
3) New starting compound: GDP => dGDP. dGDP + Thioredoxin disulfide + H2O <=> GDP + Thioredoxin (R02019, EC 1.17.4.1). Catalysed by ribonucleoside-diphosphate reductase alpha chain: nrdE; ribonucleoside-diphosphate reductase beta chain: nrdG, nrdB.
4) dGDP => dGTP. ATP + dGDP <=> ADP + dGTP (R01857, EC 2.7.4.6). Catalysed by nucleoside-diphosphate kinase: ndkA.
5) New starting compound: CDP => dCDP. dCDP + Thioredoxin disulfide + H2O <=> Thioredoxin + CDP (R02024, EC 1.17.4.1). Catalysed by ribonucleoside-diphosphate reductase alpha chain: nrdE; ribonucleoside-diphosphate reductase beta chain: nrdG, nrdB.
6) dCDP <=> dCTP. ATP + dCDP <=> ADP + dCTP (R02326, EC 2.7.4.6). Catalysed by nucleoside-diphosphate kinase: ndkA.
7) New starting compound: UDP => dUDP. Reaction R02018 (nrdE, nrdG, nrdB), as in step 1 of module M00938.
8) dUDP <=> dUTP. Reaction R02331 (ndkA), as in step 2 of module M00938.

De novo pyrimidine biosynthesis, glutamine (+ PRPP) => UMP (module M00051, partly present)
1) L-Glutamine => Carbamoyl phosphate. 2 ATP + L-Glutamine + HCO3- + H2O <=> 2 ADP + Orthophosphate + L-Glutamate + Carbamoyl phosphate (R00575, EC 6.3.5.5). Catalysed by carbamoyl-phosphate synthase large subunit: carB (MAP_1119); carbamoyl-phosphate synthase small subunit: carA (MAP_1118).
2) Carbamoyl phosphate => N-Carbamoyl-L-aspartate. Carbamoyl phosphate + L-Aspartate <=> Orthophosphate + N-Carbamoyl-L-aspartate (R01397, EC 2.1.3.2). Catalysed by aspartate carbamoyltransferase catalytic subunit: pyrB (MAP_1115).
3) N-Carbamoyl-L-aspartate <=> (S)-Dihydroorotate. (S)-Dihydroorotate + H2O <=> N-Carbamoyl-L-aspartate (R01993, EC 3.5.2.3). Catalysed by dihydroorotase: pyrC (MAP_1116).
4) (S)-Dihydroorotate <=> Orotate. (S)-Dihydroorotate + Quinone <=> Orotate + Hydroquinone (R01868, EC 1.3.5.2). Catalysed by dihydroorotate dehydrogenase: pyrD (MAP_1883).
5) Orotate + 5-Phospho-alpha-D-ribose 1-diphosphate <=> Orotidine 5'-phosphate. Orotidine 5'-phosphate + Diphosphate <=> Orotate + 5-Phospho-alpha-D-ribose 1-diphosphate (R01870, EC 2.4.2.10). Catalysed by orotate phosphoribosyltransferase: umpA (MAP_3857).
6) Orotidine 5'-phosphate => UMP. Orotidine 5'-phosphate <=> UMP + CO2 (R00965, EC 4.1.1.23). Catalysed by orotidine-5'-phosphate decarboxylase: pyrF (MAP_1120).

Further reactions
- Uracil => UMP. UMP + Diphosphate <=> Uracil + 5-Phospho-alpha-D-ribose 1-diphosphate (R00966, EC 2.4.2.9). Catalysed by uracil phosphoribosyltransferase: upp (MAP_3431c); pyrimidine operon attenuation protein / uracil phosphoribosyltransferase: pyrR (MAP_1114).
- dUMP => dUDP. ATP + dUMP <=> ADP + dUDP (R02098, EC 2.7.4.9). Catalysed by dTMP kinase: tmk.
- Deoxyuridine <=> Uracil. Deoxyuridine + Orthophosphate <=> Uracil + 2-Deoxy-D-ribose 1-phosphate (R02484, EC 2.4.2.4). Catalysed by thymidine phosphorylase: deoA (MAP_3439c).
- Thymidine <=> Thymine + 2-Deoxy-D-ribose 1-phosphate. Thymidine + Orthophosphate <=> Thymine + 2-Deoxy-D-ribose 1-phosphate (R01570, EC 2.4.2.4). Catalysed by thymidine phosphorylase: deoA.
- dTTP => dTMP. dTTP + H2O <=> dTMP + Diphosphate (R11323, EC 3.6.1.9, 3.6.1.-). Catalysed by nucleoside triphosphate diphosphatase: MAP_0988; nucleoside triphosphate pyrophosphatase: MAP_3401.
- UTP => UMP. UTP + H2O <=> UMP + Diphosphate (R00662, EC 3.6.1.9, 3.6.1.-). Catalysed by nucleoside triphosphate diphosphatase: MAP_0988; nucleoside triphosphate pyrophosphatase: MAP_3401.
- CTP => CMP. CTP + H2O <=> CMP + Diphosphate (R00515, EC 3.6.1.9, 3.6.1.-). Catalysed by nucleoside triphosphate diphosphatase: MAP_0988; nucleoside triphosphate pyrophosphatase: MAP_3401.
- CMP <=> CDP. ATP + CMP <=> ADP + CDP (R00512, EC 2.7.4.25). Catalysed by CMP/dCMP kinase: cmk (MAP_1414).
- dCMP <=> dCDP. ATP + dCMP <=> ADP + dCDP (R01665, EC 2.7.4.25). Catalysed by CMP/dCMP kinase: cmk.
- 2'-Deoxy-5-hydroxymethylcytidine-5'-diphosphate => 2'-Deoxy-5-hydroxymethylcytidine-5'-triphosphate. 2'-Deoxy-5-hydroxymethylcytidine-5'-diphosphate + ATP <=> 2'-Deoxy-5-hydroxymethylcytidine-5'-triphosphate + ADP (R00139, EC 2.7.4.6). Catalysed by nucleoside-diphosphate kinase: ndkA.
- Deoxycytidine => Deoxyuridine. Deoxycytidine + H2O <=> Deoxyuridine + Ammonia (R02485, EC 3.5.4.5). Catalysed by cytidine deaminase: cdd (MAP_3440c).
- dCTP => dUTP. dCTP + H2O <=> dUTP + Ammonia (R02325, EC 3.5.4.13). Catalysed by dCTP deaminase: dcd (MAP_3820).
- Cytidine => Uridine. Cytidine + H2O <=> Uridine + Ammonia (R01878, EC 3.5.4.5). Catalysed by cytidine deaminase: cdd.

Modules complete in this genome
- Pyrimidine ribonucleotide biosynthesis, UMP => UDP/UTP,CDP/CTP (M00052)
- Deoxyribonucleotide biosynthesis, ADP/GDP/CDP/UDP => dATP/dGTP/dCTP/dUTP (M00053)
- Pyrimidine deoxyribonucleotide biosynthesis, UDP => dTTP (M00938)
